# Cardiolipin Biosynthesis CL(14:0/16:0/20:1(13Z)/22:1(11Z)) (SMP0008198, PW009056)

Organism: Saccharomyces cerevisiae
Category: Metabolic

## Summary
The biosynthesis of cardiolipin (CL) begins in the endoplasmic reticulum. Glycerone phosphate interacts with an NADPH resulting in the release of NADP and glycerol 3-phosphate. Glycerol 3-phosphate reacts with glycerol-3-phosphate O-acyltransferase resulting in the release of 1-acyl-sn-glycerol 3-phosphate (lysophosphatidic acid or LysoPA). The resulting compound reacts with an acyl-CoA via lysophosphatidate acyltransferase, resulting in the release of a phosphatidic acid (PA or 1,2-diacyl-sn-glycerol 3-phosphate). Phosphatidic acid is transported to the mitochondrial outer membrane. Once in, it gets transported into the mitochondrial inner membrane. The phosphatidic acid reacts with cytidine triphosphate through a phosphatidate cytidyltransferase resulting in the release of a CDP-diacylglycerol (CDP-DG). The resulting compound reacts with a glycerol 3-phosphate through a CDP-diacylglycerol-glycerol-3-phosphate 3-phosphatidyltransferase resulting in the release of cytidine monophosphate and phosphatidylglycerophosphate (PGP). PGP reacts with phosphatidylglycerophosphatase GEP4 resulting in the release of phosphatidylglycerol (PG). PG reacts with a CDP-DG through a cardiolipin synthase resulting in the release of CL and cytidine monophosphate. Cardiolipin remodelling begins with the removal of an acyl chain to form 1-monolysocardiolipin (1-MLCL) via the lipase Cld1p. This is followed by the enzyme Taz1p transferring an acyl chain from a phospholipid (e.g. phosphatidylcholine) to reform cardiolipin.

## Reactions and transport
1. Hydrogen Ion + Glycerone phosphate + NADPH => NADP + Glycerol 3-phosphate
2. (2E)-Hexadecenoyl-CoA + Glycerol 3-phosphate => Coenzyme A + 1-palmitoylglycerol 3-phosphate; catalysed by Glycerol-3-phosphate O-acyltransferase (GPT2, SCT1)
3. Palmityl-CoA + 1-palmitoylglycerol 3-phosphate => Coenzyme A + PA(14:0/16:0); catalysed by oleoyl-CoA: lysophosphatidate acyltransferase (LOA1, ALE1, TGL4, SLC1, TGL5)
4. Transport: PA(14:0/16:0) [Mitochondrial Outer Membrane] => PA(14:0/16:0) [Inner Membrane]; transporter: Ups1/Mdm35p heterodimer (UPS1, MDM35)
5. Transport: PA(14:0/16:0) [Endoplasmic Reticulum] => PA(14:0/16:0) [Mitochondrial Outer Membrane]; transporter: ERMES COMPLEX (MMM1, MDM12, MDM10, MDM34)
6. Cytidine triphosphate + Hydrogen Ion + PA(14:0/16:0) => CDP-DG(14:0/16:0) + Pyrophosphate; catalysed by Phosphatidate cytidylyltransferase (CDS1, TAM41); EC 2.7.7.41
7. CDP-DG(14:0/16:0) + Glycerol 3-phosphate => PGP(14:0/16:0) + Cytidine monophosphate + Hydrogen Ion; catalysed by CDP-diacylglycerol--glycerol-3-phosphate 3-phosphatidyltransferase (PGS1); EC 2.7.8.5
8. PGP(14:0/16:0) + Water => PG(14:0/16:0) + Phosphate; catalysed by Phosphatidylglycerophosphatase GEP4, mitochondrial (GEP4); EC 3.1.3.27
9. PG(14:0/16:0) + CDP-DG(16:0/16:0) => Cytidine monophosphate + Hydrogen Ion + CL(14:0/16:0/20:1(13Z)/22:1(11Z)); catalysed by Cardiolipin synthase (CMP-forming) (CRD1); EC 2.7.8.41
10. CL(14:0/16:0/20:1(13Z)/22:1(11Z)) => CL(14:0/16:0/20:1(13Z)/22:1(11Z)) (the change is not specified)
11. CL(14:0/16:0/20:1(13Z)/22:1(11Z)) => 1-MLCL(0:0/16:0/16:0/16:0); catalysed by lipase Cldp1 (CENPK1137D_3078)
12. 1-MLCL(0:0/16:0/16:0/16:0) => 2-MLCL(16:0/16:0/16:0/0:0)
13. 2-MLCL(16:0/16:0/16:0/0:0) => 2-MLCL(16:0/16:0/16:0/0:0) (the change is not specified)
14. 2-MLCL(16:0/16:0/16:0/0:0) => CL(14:0/16:0/20:1(13Z)/22:1(11Z)); catalysed by transacylase Taz1p (CENPK1137D_1833)

## Proteins
Glycerol-3-phosphate O-acyltransferase 2 (GPT2, P36148); Glycerol-3-phosphate O-acyltransferase 1 (SCT1, P32784); acyl-CoA:lyso-phospholipid acyltransferase (ALE1, Q08548); Probable 1-acyl-sn-glycerol-3-phosphate acyltransferase (SLC1, P33333); Lipase 4 (TGL4, P36165); Lysophosphatidic acid:oleoyl-CoA acyltransferase 1 (LOA1, Q06508); Lipase 5 (TGL5, Q12043); CDP-diacylglycerol--glycerol-3-phosphate 3-phosphatidyltransferase (PGS1, P25578); Phosphatidate cytidylyltransferase, mitochondrial (TAM41, P53230); Phosphatidylglycerophosphatase GEP4, mitochondrial (GEP4, P38812); Protein UPS1, mitochondrial (UPS1, Q05776); Mitochondrial distribution and morphology protein 34 (MDM34, P53083); Phosphatidate cytidylyltransferase (CDS1, P38221); Mitochondrial distribution and morphology protein 35 (MDM35, O60200); Maintenance of mitochondrial morphology protein 1 (MMM1, P41800); Mitochondrial distribution and morphology protein 10 (MDM10, P18409); Mitochondrial distribution and morphology protein 12 (MDM12, Q92328); Cardiolipin synthase (CMP-forming) (CRD1, Q07560); lipase Cldp1 (CENPK1137D_3078, N1P9W4); transacylase Taz1p (CENPK1137D_1833, N1NWI7)

## Metabolites
(2E)-Hexadecenoyl-CoA; 1-MLCL(0:0/16:0/16:0/16:0); 1-palmitoylglycerol 3-phosphate; 2-MLCL(16:0/16:0/16:0/0:0); CDP-DG(14:0/16:0); CDP-DG(16:0/16:0); CL(14:0/16:0/20:1(13Z)/22:1(11Z)); Coenzyme A; Cytidine monophosphate; Cytidine triphosphate; Glycerol 3-phosphate; Glycerone phosphate; Hydrogen Ion; NADP; NADPH; PA(14:0/16:0); PG(14:0/16:0); PGP(14:0/16:0); Palmityl-CoA; Phosphate; Pyrophosphate; Water